Isoquinoline alkaloid biosynthesis in Halobacterium salinarum (strain ATCC 29341 / DSM 671 / R1)
Subsystem of Path2Models BMID000000141972, a genome-scale metabolic model of Halobacterium salinarum (strain ATCC 29341 / DSM 671 / R1). It holds 5 reactions and 6 genes.
The model assigns no subsystems; reactions are grouped by the KEGG pathway of their KEGG reaction, so a group may be only a fragment of its pathway. Arrows are two-way because the pipeline did not curate directions.

reaction | equation | compartment | EC | gene rule | PMID
MNXR159_i: 3,4-Dihydroxy-L-phenylalanine carboxy-lyase | H(+) + L-dopa zwitterion ⇌ CO(2) + dopamine | intracellular | 4.1.1.25, 4.1.1.28 | mfnA | -
MNXR5171_i: L-tyrosine carboxy-lyase (tyramine-forming) | H(+) + L-tyrosine zwitterion ⇌ CO(2) + tyramine | intracellular | 4.1.1.25, 4.1.1.28 | mfnA or MetaCyc_GJVF_287_MONOMER | -
MNXR222_i: 4-(2-Aminoethyl)-1,2-benzenediol:oxygen oxidoreductase(deaminating)(flavin-containing) | H2O + dopamine + dioxygen ⇌ 3,4-dihydroxyphenylacetaldehyde + NH4(+) + hydrogen peroxide | intracellular | 1.4.3.21, 1.4.3.4, 1.4.3.6, 1.4.9.2 | MetaCyc_GJVF_248_MONOMER | -
MNXR14134_i: L-Tyrosine:oxygen oxidoreductase (deaminating) | H(+) + H2O + dioxygen + L-tyrosine zwitterion ⇌ H(+) + NH4(+) + 3-(4-hydroxyphenyl)pyruvate + hydrogen peroxide | intracellular | 1.4.3.2 | OE_RS01950 or OE_RS02475 or hisC | -
MNXR32524_i: L-tyrosine:2-oxoglutarate aminotransferase | 2-oxoglutarate + L-tyrosine zwitterion ⇌ 3-(4-hydroxyphenyl)pyruvate + L-glutamate | intracellular | 2.6.1.1, 2.6.1.5, 2.6.1.57, 2.6.1.9 | OE_RS01950 or OE_RS02475 or hisC | -

Genes: mfnA, OE_RS01950, OE_RS02475, hisC, MetaCyc_GJVF_287_MONOMER, MetaCyc_GJVF_248_MONOMER